Lysine degradation in Burkholderia sp. KJ006
Subsystem of Path2Models BMID000000142084, a genome-scale metabolic model of Burkholderia sp. KJ006. It holds 10 reactions and 23 genes.
The model assigns no subsystems; reactions are grouped by the KEGG pathway of their KEGG reaction, so a group may be only a fragment of its pathway. Arrows are two-way because the pipeline did not curate directions.

reaction | equation | compartment | EC | gene rule | PMID
MNXR1863_i: (S)-3-Hydroxybutanoyl-CoA hydro-lyase | H2O + crotonoyl-CoA(4-) <=> (S)-3-hydroxybutanoyl-CoA(4-) | intracellular | 4.2.1.-, 4.2.1.116, 4.2.1.17, 4.2.1.55 | MYA_0457 or MYA_2671 or MYA_4664 | -
MNXR2899_i: (S)-3-Hydroxybutanoyl-CoA:NAD+ oxidoreductase | H(+) + NADH(2-) + acetoacetyl-CoA(4-) <=> (S)-3-hydroxybutanoyl-CoA(4-) + NAD(+) | intracellular | 1.1.1.157, 1.1.1.211, 1.1.1.35 | MYA_1706 or MYA_2477 or MYA_2637 or MYA_3010 or MYA_4149 or MYA_5198 | -
MNXR6959_i: 4-Trimethylammoniobutanal:NAD+ 1-oxidoreductase | H2O + NAD(+) + 4-trimethylammoniobutanal <=> 2 H(+) + NADH(2-) + 4-(trimethylammonio)butanoate | intracellular | 1.2.1.3, 1.2.1.47 | MYA_0131 or MYA_2191 or MYA_3147 | -
MNXR33463_i: 4-Trimethylammoniobutanoate,2-oxoglutarate:oxygen oxidoreductase (3-hydroxylating) | CO(2) + succinate(2-) + carnitine <=> 2-oxoglutarate + dioxygen + 4-(trimethylammonio)butanoate | intracellular | 1.14.11.1 | MYA_3007 | -
MNXR30562_i: L-2-aminoadipate:2-oxoglutarate aminotransferase | 2-oxoglutarate + L-2-aminoadipate <=> 2-oxoadipate(2-) + L-glutamate | intracellular | 2.6.1.39 | MYA_2148 | -
MNXR48472_i: 2-Oxoadipate:lipoamde 2-oxidoreductase(decarboxylating and acceptor-succinylating) | 2 H(+) + 2-oxoadipate(2-) + Enzyme N6-(lipoyl)lysine <=> CO(2) + [Dihydrolipoyllysine-residue succinyltransferase] S-glutaryldihydrolipoyllysine | intracellular | 1.2.4.2 | MYA_1346 | -
MNXR15077_i: Glutaryl-CoA:dihydrolipoamide S-succinyltransferase | dihydrolipoylprotein + glutaryl-CoA(5-) <=> CoA + [Dihydrolipoyllysine-residue succinyltransferase] S-glutaryldihydrolipoyllysine | intracellular | 2.3.1.61 | MYA_1347 | -
MNXR58248_i: Glutaryl-CoA:(acceptor) 2,3-oxidoreductase (decarboxylating) | CO(2) + crotonoyl-CoA(4-) + a reduced electron-transfer flavoprotein <=> Electron-transferring flavoprotein + glutaryl-CoA(5-) | intracellular | 1.3.8.6, 1.3.99.7 | MYA_0702 | -
MNXR341_i: Acetyl-CoA:acetyl-CoA C-acetyltransferase | CoA + acetoacetyl-CoA(4-) <=> 2 acetyl-CoA(4-) | intracellular | 2.3.1.16, 2.3.1.9 | MYA_0455 or MYA_1705 or MYA_2534 or MYA_3697 or MYA_5109 | -
MNXR15177_i: D-Lysine:2-oxocarboxylate aminotransferase | a 2-oxocarboxylate + D-lysinium(1+) <=> a D-amino acid + 6-amino-2-oxohexanoic acid zwitterion | intracellular | 2.6.1.21 | MYA_2650 | -